Aromatic Compounds Degradation, B Ketoadipate pathway in an organism or community that the file does not name
Subsystem of SRR9206443.asm1 (Gibbons-Lab/2021_microbiome_course_data), a genome-scale metabolic model of an organism or community that the file does not name. It holds 5 reactions.
The model file names no subsystems; reactions are grouped by the subsystem or pathway that their identifiers have in BiGG, VMH, KEGG or MetaCyc, so a group may be only a fragment of its pathway.

- 3-Dehydroshikimate → 3,4-Dihydroxybenzoate + H2O in the cytosol. Dehydroshikimate dehydratase (EC 4.2.1.118), no gene assigned.
- 3,4-Dihydroxybenzoate + O2 → Cis,cis-Butadiene-1,2,4-tricarboxylate + 2 H+ in the cytosol. Protocatechuate 3 4 dioxygenase (EC 1.13.11.3), no gene assigned.
- Cis,cis-Butadiene-1,2,4-tricarboxylate + H+ → 4-Carboxymuconolactone in the cytosol. 3 carboxy cis cis muconate cycloisomerase (EC 5.5.1.2), no gene assigned.
- 5-Oxo-4,5-dihydrofuran-2-acetate + H2O → 3-Oxoadipate + H+ in the cytosol. 3-oxoadipate enol-lactone hydrolase (EC 3.1.1.24), no gene assigned.
- 3-Oxoadipate + Succinyl-CoA → 3-Oxoadipyl-CoA + Succinate in the cytosol. 3-oxoadipate CoA-transferase (EC 2.8.3.6), no gene assigned.